bin5.fa_assembly.RAST.mdl (vicru93/Community-scale-metabolic-modelling-in-AD): Transport, Outer Membrane Porin
Organism: an organism or community that the file does not name
3 reactions and 1 gene.
The model file names no subsystems; reactions are grouped by the subsystem or pathway that their identifiers have in BiGG, VMH, KEGG or MetaCyc, so a group may be only a fragment of its pathway.

- K+ [extracellular space] <=> K+ [cytosol]. Potassium uptake (EC 1.A.1.-.-), encoded by bin5.fa_assembly.RAST.CDS.2139.
- Acetaldehyde [cytosol] <=> Acetaldehyde [extracellular space]. acetaldehyde transport via diffusion (extracellular to periplasm), no gene assigned.
- H2S2O3 [cytosol] <=> H2S2O3 [extracellular space]. thiosulfate transport via diffusion (extracellular to periplasm), no gene assigned.